One subsystem of modelKMX_SOD (edkerk/pcSecYeastSpecies), a genome-scale metabolic model of an organism or community that the file does not name: 21468 reactions and 269 genes (part 95 of 97).
The model file names no subsystems; reactions are grouped by the subsystem or pathway that their identifiers have in BiGG, VMH, KEGG or MetaCyc, so a group may be only a fragment of its pathway.

20516. r_1457_1_rvs_complex_formation
   KLMA_70354_folding [cell envelope] => r 1457 1 rvs complex [cytoplasm]

20517. r_1460_18_fwd_complex_formation
   KLMA_30093_folding [cell envelope] => r 1460 18 fwd complex [cytoplasm]

20518. r_1460_18_rvs_complex_formation
   KLMA_30093_folding [cell envelope] => r 1460 18 rvs complex [cytoplasm]

20519. r_1460_19_fwd_complex_formation
   KLMA_20795_folding [cell envelope] => r 1460 19 fwd complex [cytoplasm]

20520. r_1460_19_rvs_complex_formation
   KLMA_20795_folding [cell envelope] => r 1460 19 rvs complex [cytoplasm]

20521. r_1460_1_fwd_complex_formation
   KLMA_70354_folding [cell envelope] => r 1460 1 fwd complex [cytoplasm]

20522. r_1460_1_rvs_complex_formation
   KLMA_70354_folding [cell envelope] => r 1460 1 rvs complex [cytoplasm]

20523. r_1460_20_fwd_complex_formation
   KLMA_20485_folding [cell envelope] => r 1460 20 fwd complex [cytoplasm]

20524. r_1460_20_rvs_complex_formation
   KLMA_20485_folding [cell envelope] => r 1460 20 rvs complex [cytoplasm]

20525. r_1460_24_fwd_complex_formation
   KLMA_50433_folding [cell envelope] => r 1460 24 fwd complex [cytoplasm]

20526. r_1460_24_rvs_complex_formation
   KLMA_50433_folding [cell envelope] => r 1460 24 rvs complex [cytoplasm]

20527. r_1463_9_rvs_complex_formation
   KLMA_50232_folding [cell envelope] => r 1463 9 rvs complex [cytoplasm]

20528. r_1464_15_fwd_complex_formation
   KLMA_60041_folding [cell envelope] => r 1464 15 fwd complex [cytoplasm]

20529. r_1464_15_rvs_complex_formation
   KLMA_60041_folding [cell envelope] => r 1464 15 rvs complex [cytoplasm]

20530. r_1464_18_fwd_complex_formation
   KLMA_30093_folding [cell envelope] => r 1464 18 fwd complex [cytoplasm]

20531. r_1464_18_rvs_complex_formation
   KLMA_30093_folding [cell envelope] => r 1464 18 rvs complex [cytoplasm]

20532. r_1464_19_fwd_complex_formation
   KLMA_20795_folding [cell envelope] => r 1464 19 fwd complex [cytoplasm]

20533. r_1464_19_rvs_complex_formation
   KLMA_20795_folding [cell envelope] => r 1464 19 rvs complex [cytoplasm]

20534. r_1464_1_fwd_complex_formation
   KLMA_70354_folding [cell envelope] => r 1464 1 fwd complex [cytoplasm]

20535. r_1464_1_rvs_complex_formation
   KLMA_70354_folding [cell envelope] => r 1464 1 rvs complex [cytoplasm]

20536. r_1464_20_fwd_complex_formation
   KLMA_20485_folding [cell envelope] => r 1464 20 fwd complex [cytoplasm]

20537. r_1464_20_rvs_complex_formation
   KLMA_20485_folding [cell envelope] => r 1464 20 rvs complex [cytoplasm]

20538. r_1464_23_fwd_complex_formation
   KLMA_50232_folding [cell envelope] => r 1464 23 fwd complex [cytoplasm]

20539. r_1464_23_rvs_complex_formation
   KLMA_50232_folding [cell envelope] => r 1464 23 rvs complex [cytoplasm]

20540. r_1464_24_fwd_complex_formation
   KLMA_10532_folding [cell envelope] => r 1464 24 fwd complex [cytoplasm]

20541. r_1464_24_rvs_complex_formation
   KLMA_10532_folding [cell envelope] => r 1464 24 rvs complex [cytoplasm]

20542. r_1464_25_fwd_complex_formation
   KLMA_50433_folding [cell envelope] => r 1464 25 fwd complex [cytoplasm]

20543. r_1464_25_rvs_complex_formation
   KLMA_50433_folding [cell envelope] => r 1464 25 rvs complex [cytoplasm]

20544. r_1464_3_fwd_complex_formation
   KLMA_40123_folding [cell envelope] => r 1464 3 fwd complex [cytoplasm]

20545. r_1464_3_rvs_complex_formation
   KLMA_40123_folding [cell envelope] => r 1464 3 rvs complex [cytoplasm]

20546. r_1464_6_fwd_complex_formation
   KLMA_10394_folding [cell envelope] => r 1464 6 fwd complex [cytoplasm]

20547. r_1464_6_rvs_complex_formation
   KLMA_10394_folding [cell envelope] => r 1464 6 rvs complex [cytoplasm]

20548. r_1464_7_fwd_complex_formation
   KLMA_10071_folding [cell envelope] => r 1464 7 fwd complex [cytoplasm]

20549. r_1464_7_rvs_complex_formation
   KLMA_10071_folding [cell envelope] => r 1464 7 rvs complex [cytoplasm]

20550. r_1464_8_fwd_complex_formation
   KLMA_80054_folding [cell envelope] => r 1464 8 fwd complex [cytoplasm]

20551. r_1464_8_rvs_complex_formation
   KLMA_80054_folding [cell envelope] => r 1464 8 rvs complex [cytoplasm]

20552. r_1465_15_fwd_complex_formation
   KLMA_30073_folding [cell envelope] => r 1465 15 fwd complex [cytoplasm]

20553. r_1465_15_rvs_complex_formation
   KLMA_30073_folding [cell envelope] => r 1465 15 rvs complex [cytoplasm]

20554. r_1465_17_fwd_complex_formation
   KLMA_50232_folding [cell envelope] => r 1465 17 fwd complex [cytoplasm]

20555. r_1465_17_rvs_complex_formation
   KLMA_50232_folding [cell envelope] => r 1465 17 rvs complex [cytoplasm]

20556. r_1465_18_fwd_complex_formation
   KLMA_10532_folding [cell envelope] => r 1465 18 fwd complex [cytoplasm]

20557. r_1465_18_rvs_complex_formation
   KLMA_10532_folding [cell envelope] => r 1465 18 rvs complex [cytoplasm]

20558. r_1465_2_fwd_complex_formation
   KLMA_40123_folding [cell envelope] => r 1465 2 fwd complex [cytoplasm]

20559. r_1465_2_rvs_complex_formation
   KLMA_40123_folding [cell envelope] => r 1465 2 rvs complex [cytoplasm]

20560. r_1465_5_fwd_complex_formation
   KLMA_10394_folding [cell envelope] => r 1465 5 fwd complex [cytoplasm]

20561. r_1465_5_rvs_complex_formation
   KLMA_10394_folding [cell envelope] => r 1465 5 rvs complex [cytoplasm]

20562. r_1465_6_fwd_complex_formation
   KLMA_10071_folding [cell envelope] => r 1465 6 fwd complex [cytoplasm]

20563. r_1465_6_rvs_complex_formation
   KLMA_10071_folding [cell envelope] => r 1465 6 rvs complex [cytoplasm]

20564. r_1465_7_fwd_complex_formation
   KLMA_80054_folding [cell envelope] => r 1465 7 fwd complex [cytoplasm]

20565. r_1465_7_rvs_complex_formation
   KLMA_80054_folding [cell envelope] => r 1465 7 rvs complex [cytoplasm]

20566. r_1466_1_fwd_complex_formation
   KLMA_70354_folding [cell envelope] => r 1466 1 fwd complex [cytoplasm]

20567. r_1466_1_rvs_complex_formation
   KLMA_70354_folding [cell envelope] => r 1466 1 rvs complex [cytoplasm]

20568. r_1466_2_fwd_complex_formation
   KLMA_60531_folding [cell envelope] => r 1466 2 fwd complex [cytoplasm]

20569. r_1466_2_rvs_complex_formation
   KLMA_60531_folding [cell envelope] => r 1466 2 rvs complex [cytoplasm]

20570. r_1466_4_fwd_complex_formation
   KLMA_60041_folding [cell envelope] => r 1466 4 fwd complex [cytoplasm]

20571. r_1466_4_rvs_complex_formation
   KLMA_60041_folding [cell envelope] => r 1466 4 rvs complex [cytoplasm]

20572. r_1466_5_fwd_complex_formation
   KLMA_30093_folding [cell envelope] => r 1466 5 fwd complex [cytoplasm]

20573. r_1466_5_rvs_complex_formation
   KLMA_30093_folding [cell envelope] => r 1466 5 rvs complex [cytoplasm]

20574. r_1466_6_fwd_complex_formation
   KLMA_20795_folding [cell envelope] => r 1466 6 fwd complex [cytoplasm]

20575. r_1466_6_rvs_complex_formation
   KLMA_20795_folding [cell envelope] => r 1466 6 rvs complex [cytoplasm]

20576. r_1466_7_fwd_complex_formation
   KLMA_20485_folding [cell envelope] => r 1466 7 fwd complex [cytoplasm]

20577. r_1466_7_rvs_complex_formation
   KLMA_20485_folding [cell envelope] => r 1466 7 rvs complex [cytoplasm]

20578. r_1466_9_fwd_complex_formation
   KLMA_50433_folding [cell envelope] => r 1466 9 fwd complex [cytoplasm]

20579. r_1466_9_rvs_complex_formation
   KLMA_50433_folding [cell envelope] => r 1466 9 rvs complex [cytoplasm]

20580. r_1467_11_fwd_complex_formation
   KLMA_60041_folding [cell envelope] => r 1467 11 fwd complex [cytoplasm]

20581. r_1467_11_rvs_complex_formation
   KLMA_60041_folding [cell envelope] => r 1467 11 rvs complex [cytoplasm]

20582. r_1467_12_fwd_complex_formation
   KLMA_30093_folding [cell envelope] => r 1467 12 fwd complex [cytoplasm]

20583. r_1467_12_rvs_complex_formation
   KLMA_30093_folding [cell envelope] => r 1467 12 rvs complex [cytoplasm]

20584. r_1467_13_fwd_complex_formation
   KLMA_20795_folding [cell envelope] => r 1467 13 fwd complex [cytoplasm]

20585. r_1467_13_rvs_complex_formation
   KLMA_20795_folding [cell envelope] => r 1467 13 rvs complex [cytoplasm]

20586. r_1467_14_fwd_complex_formation
   KLMA_20485_folding [cell envelope] => r 1467 14 fwd complex [cytoplasm]

20587. r_1467_14_rvs_complex_formation
   KLMA_20485_folding [cell envelope] => r 1467 14 rvs complex [cytoplasm]

20588. r_1467_17_fwd_complex_formation
   KLMA_50433_folding [cell envelope] => r 1467 17 fwd complex [cytoplasm]

20589. r_1467_17_rvs_complex_formation
   KLMA_50433_folding [cell envelope] => r 1467 17 rvs complex [cytoplasm]

20590. r_1467_1_fwd_complex_formation
   KLMA_70354_folding [cell envelope] => r 1467 1 fwd complex [cytoplasm]

20591. r_1467_1_rvs_complex_formation
   KLMA_70354_folding [cell envelope] => r 1467 1 rvs complex [cytoplasm]

20592. r_1467_4_fwd_complex_formation
   KLMA_60531_folding [cell envelope] => r 1467 4 fwd complex [cytoplasm]

20593. r_1467_4_rvs_complex_formation
   KLMA_60531_folding [cell envelope] => r 1467 4 rvs complex [cytoplasm]

20594. r_1468_15_fwd_complex_formation
   KLMA_30073_folding [cell envelope] => r 1468 15 fwd complex [cytoplasm]

20595. r_1468_15_rvs_complex_formation
   KLMA_30073_folding [cell envelope] => r 1468 15 rvs complex [cytoplasm]

20596. r_1468_17_fwd_complex_formation
   KLMA_50232_folding [cell envelope] => r 1468 17 fwd complex [cytoplasm]

20597. r_1468_17_rvs_complex_formation
   KLMA_50232_folding [cell envelope] => r 1468 17 rvs complex [cytoplasm]

20598. r_1468_18_fwd_complex_formation
   KLMA_10532_folding [cell envelope] => r 1468 18 fwd complex [cytoplasm]

20599. r_1468_18_rvs_complex_formation
   KLMA_10532_folding [cell envelope] => r 1468 18 rvs complex [cytoplasm]

20600. r_1468_2_fwd_complex_formation
   KLMA_40123_folding [cell envelope] => r 1468 2 fwd complex [cytoplasm]

20601. r_1468_2_rvs_complex_formation
   KLMA_40123_folding [cell envelope] => r 1468 2 rvs complex [cytoplasm]

20602. r_1468_5_fwd_complex_formation
   KLMA_10394_folding [cell envelope] => r 1468 5 fwd complex [cytoplasm]

20603. r_1468_5_rvs_complex_formation
   KLMA_10394_folding [cell envelope] => r 1468 5 rvs complex [cytoplasm]

20604. r_1468_6_fwd_complex_formation
   KLMA_10071_folding [cell envelope] => r 1468 6 fwd complex [cytoplasm]

20605. r_1468_6_rvs_complex_formation
   KLMA_10071_folding [cell envelope] => r 1468 6 rvs complex [cytoplasm]

20606. r_1468_7_fwd_complex_formation
   KLMA_80054_folding [cell envelope] => r 1468 7 fwd complex [cytoplasm]

20607. r_1468_7_rvs_complex_formation
   KLMA_80054_folding [cell envelope] => r 1468 7 rvs complex [cytoplasm]

20608. r_1469_15_fwd_complex_formation
   KLMA_30073_folding [cell envelope] => r 1469 15 fwd complex [cytoplasm]

20609. r_1469_15_rvs_complex_formation
   KLMA_30073_folding [cell envelope] => r 1469 15 rvs complex [cytoplasm]

20610. r_1469_17_fwd_complex_formation
   KLMA_50232_folding [cell envelope] => r 1469 17 fwd complex [cytoplasm]

20611. r_1469_17_rvs_complex_formation
   KLMA_50232_folding [cell envelope] => r 1469 17 rvs complex [cytoplasm]

20612. r_1469_18_fwd_complex_formation
   KLMA_10532_folding [cell envelope] => r 1469 18 fwd complex [cytoplasm]

20613. r_1469_18_rvs_complex_formation
   KLMA_10532_folding [cell envelope] => r 1469 18 rvs complex [cytoplasm]

20614. r_1469_2_fwd_complex_formation
   KLMA_40123_folding [cell envelope] => r 1469 2 fwd complex [cytoplasm]

20615. r_1469_2_rvs_complex_formation
   KLMA_40123_folding [cell envelope] => r 1469 2 rvs complex [cytoplasm]

20616. r_1469_3_fwd_complex_formation
   KLMA_60074_folding [cell envelope] => r 1469 3 fwd complex [cytoplasm]

20617. r_1469_3_rvs_complex_formation
   KLMA_60074_folding [cell envelope] => r 1469 3 rvs complex [cytoplasm]

20618. r_1469_5_fwd_complex_formation
   KLMA_10394_folding [cell envelope] => r 1469 5 fwd complex [cytoplasm]

20619. r_1469_5_rvs_complex_formation
   KLMA_10394_folding [cell envelope] => r 1469 5 rvs complex [cytoplasm]

20620. r_1469_6_fwd_complex_formation
   KLMA_10071_folding [cell envelope] => r 1469 6 fwd complex [cytoplasm]

20621. r_1469_6_rvs_complex_formation
   KLMA_10071_folding [cell envelope] => r 1469 6 rvs complex [cytoplasm]

20622. r_1469_7_fwd_complex_formation
   KLMA_80054_folding [cell envelope] => r 1469 7 fwd complex [cytoplasm]

20623. r_1469_7_rvs_complex_formation
   KLMA_80054_folding [cell envelope] => r 1469 7 rvs complex [cytoplasm]

20624. r_1470_10_fwd_complex_formation
   KLMA_10532_folding [cell envelope] => r 1470 10 fwd complex [cytoplasm]

20625. r_1470_10_rvs_complex_formation
   KLMA_10532_folding [cell envelope] => r 1470 10 rvs complex [cytoplasm]

20626. r_1470_1_fwd_complex_formation
   KLMA_40123_folding [cell envelope] => r 1470 1 fwd complex [cytoplasm]

20627. r_1470_1_rvs_complex_formation
   KLMA_40123_folding [cell envelope] => r 1470 1 rvs complex [cytoplasm]

20628. r_1470_2_fwd_complex_formation
   KLMA_60074_folding [cell envelope] => r 1470 2 fwd complex [cytoplasm]

20629. r_1470_2_rvs_complex_formation
   KLMA_60074_folding [cell envelope] => r 1470 2 rvs complex [cytoplasm]

20630. r_1470_3_fwd_complex_formation
   KLMA_10394_folding [cell envelope] => r 1470 3 fwd complex [cytoplasm]

20631. r_1470_3_rvs_complex_formation
   KLMA_10394_folding [cell envelope] => r 1470 3 rvs complex [cytoplasm]

20632. r_1470_4_fwd_complex_formation
   KLMA_10071_folding [cell envelope] => r 1470 4 fwd complex [cytoplasm]

20633. r_1470_4_rvs_complex_formation
   KLMA_10071_folding [cell envelope] => r 1470 4 rvs complex [cytoplasm]

20634. r_1470_5_fwd_complex_formation
   KLMA_80054_folding [cell envelope] => r 1470 5 fwd complex [cytoplasm]

20635. r_1470_5_rvs_complex_formation
   KLMA_80054_folding [cell envelope] => r 1470 5 rvs complex [cytoplasm]

20636. r_1470_7_fwd_complex_formation
   KLMA_30073_folding [cell envelope] => r 1470 7 fwd complex [cytoplasm]

20637. r_1470_7_rvs_complex_formation
   KLMA_30073_folding [cell envelope] => r 1470 7 rvs complex [cytoplasm]

20638. r_1470_9_fwd_complex_formation
   KLMA_50232_folding [cell envelope] => r 1470 9 fwd complex [cytoplasm]

20639. r_1470_9_rvs_complex_formation
   KLMA_50232_folding [cell envelope] => r 1470 9 rvs complex [cytoplasm]

20640. r_1471_16_fwd_complex_formation
   KLMA_30073_folding [cell envelope] => r 1471 16 fwd complex [cytoplasm]

20641. r_1471_16_rvs_complex_formation
   KLMA_30073_folding [cell envelope] => r 1471 16 rvs complex [cytoplasm]

20642. r_1472_16_fwd_complex_formation
   KLMA_30073_folding [cell envelope] => r 1472 16 fwd complex [cytoplasm]

20643. r_1472_16_rvs_complex_formation
   KLMA_30073_folding [cell envelope] => r 1472 16 rvs complex [cytoplasm]

20644. r_1473_15_fwd_complex_formation
   KLMA_30073_folding [cell envelope] => r 1473 15 fwd complex [cytoplasm]

20645. r_1473_15_rvs_complex_formation
   KLMA_30073_folding [cell envelope] => r 1473 15 rvs complex [cytoplasm]

20646. r_1473_18_fwd_complex_formation
   KLMA_50232_folding [cell envelope] => r 1473 18 fwd complex [cytoplasm]

20647. r_1473_18_rvs_complex_formation
   KLMA_50232_folding [cell envelope] => r 1473 18 rvs complex [cytoplasm]

20648. r_1473_19_fwd_complex_formation
   KLMA_10532_folding [cell envelope] => r 1473 19 fwd complex [cytoplasm]

20649. r_1473_19_rvs_complex_formation
   KLMA_10532_folding [cell envelope] => r 1473 19 rvs complex [cytoplasm]

20650. r_1473_2_fwd_complex_formation
   KLMA_40123_folding [cell envelope] => r 1473 2 fwd complex [cytoplasm]

20651. r_1473_2_rvs_complex_formation
   KLMA_40123_folding [cell envelope] => r 1473 2 rvs complex [cytoplasm]

20652. r_1473_3_fwd_complex_formation
   KLMA_60074_folding [cell envelope] => r 1473 3 fwd complex [cytoplasm]

20653. r_1473_3_rvs_complex_formation
   KLMA_60074_folding [cell envelope] => r 1473 3 rvs complex [cytoplasm]

20654. r_1473_5_fwd_complex_formation
   KLMA_10394_folding [cell envelope] => r 1473 5 fwd complex [cytoplasm]

20655. r_1473_5_rvs_complex_formation
   KLMA_10394_folding [cell envelope] => r 1473 5 rvs complex [cytoplasm]

20656. r_1473_6_fwd_complex_formation
   KLMA_10071_folding [cell envelope] => r 1473 6 fwd complex [cytoplasm]

20657. r_1473_6_rvs_complex_formation
   KLMA_10071_folding [cell envelope] => r 1473 6 rvs complex [cytoplasm]

20658. r_1473_7_fwd_complex_formation
   KLMA_80054_folding [cell envelope] => r 1473 7 fwd complex [cytoplasm]

20659. r_1473_7_rvs_complex_formation
   KLMA_80054_folding [cell envelope] => r 1473 7 rvs complex [cytoplasm]

20660. r_1474_15_fwd_complex_formation
   KLMA_30073_folding [cell envelope] => r 1474 15 fwd complex [cytoplasm]

20661. r_1474_15_rvs_complex_formation
   KLMA_30073_folding [cell envelope] => r 1474 15 rvs complex [cytoplasm]

20662. r_1474_18_fwd_complex_formation
   KLMA_50232_folding [cell envelope] => r 1474 18 fwd complex [cytoplasm]

20663. r_1474_18_rvs_complex_formation
   KLMA_50232_folding [cell envelope] => r 1474 18 rvs complex [cytoplasm]

20664. r_1474_19_fwd_complex_formation
   KLMA_10532_folding [cell envelope] => r 1474 19 fwd complex [cytoplasm]

20665. r_1474_19_rvs_complex_formation
   KLMA_10532_folding [cell envelope] => r 1474 19 rvs complex [cytoplasm]

20666. r_1474_2_fwd_complex_formation
   KLMA_40123_folding [cell envelope] => r 1474 2 fwd complex [cytoplasm]

20667. r_1474_2_rvs_complex_formation
   KLMA_40123_folding [cell envelope] => r 1474 2 rvs complex [cytoplasm]

20668. r_1474_3_fwd_complex_formation
   KLMA_60074_folding [cell envelope] => r 1474 3 fwd complex [cytoplasm]

20669. r_1474_3_rvs_complex_formation
   KLMA_60074_folding [cell envelope] => r 1474 3 rvs complex [cytoplasm]

20670. r_1474_5_fwd_complex_formation
   KLMA_10394_folding [cell envelope] => r 1474 5 fwd complex [cytoplasm]

20671. r_1474_5_rvs_complex_formation
   KLMA_10394_folding [cell envelope] => r 1474 5 rvs complex [cytoplasm]

20672. r_1474_6_fwd_complex_formation
   KLMA_10071_folding [cell envelope] => r 1474 6 fwd complex [cytoplasm]

20673. r_1474_6_rvs_complex_formation
   KLMA_10071_folding [cell envelope] => r 1474 6 rvs complex [cytoplasm]

20674. r_1474_7_fwd_complex_formation
   KLMA_80054_folding [cell envelope] => r 1474 7 fwd complex [cytoplasm]

20675. r_1474_7_rvs_complex_formation
   KLMA_80054_folding [cell envelope] => r 1474 7 rvs complex [cytoplasm]

20676. r_1475_15_fwd_complex_formation
   KLMA_30073_folding [cell envelope] => r 1475 15 fwd complex [cytoplasm]

20677. r_1475_15_rvs_complex_formation
   KLMA_30073_folding [cell envelope] => r 1475 15 rvs complex [cytoplasm]

20678. r_1475_16_fwd_complex_formation
   KLMA_50233_folding [cell envelope] => r 1475 16 fwd complex [cytoplasm]

20679. r_1475_16_rvs_complex_formation
   KLMA_50233_folding [cell envelope] => r 1475 16 rvs complex [cytoplasm]

20680. r_1475_17_fwd_complex_formation
   KLMA_50232_folding [cell envelope] => r 1475 17 fwd complex [cytoplasm]

20681. r_1475_17_rvs_complex_formation
   KLMA_50232_folding [cell envelope] => r 1475 17 rvs complex [cytoplasm]

20682. r_1475_18_fwd_complex_formation
   KLMA_10532_folding [cell envelope] => r 1475 18 fwd complex [cytoplasm]

20683. r_1475_18_rvs_complex_formation
   KLMA_10532_folding [cell envelope] => r 1475 18 rvs complex [cytoplasm]

20684. r_1475_1_fwd_complex_formation
   KLMA_80174_folding [cell envelope] => r 1475 1 fwd complex [cytoplasm]

20685. r_1475_1_rvs_complex_formation
   KLMA_80174_folding [cell envelope] => r 1475 1 rvs complex [cytoplasm]

20686. r_1475_2_fwd_complex_formation
   KLMA_40123_folding [cell envelope] => r 1475 2 fwd complex [cytoplasm]

20687. r_1475_2_rvs_complex_formation
   KLMA_40123_folding [cell envelope] => r 1475 2 rvs complex [cytoplasm]

20688. r_1475_3_fwd_complex_formation
   KLMA_60074_folding [cell envelope] => r 1475 3 fwd complex [cytoplasm]

20689. r_1475_3_rvs_complex_formation
   KLMA_60074_folding [cell envelope] => r 1475 3 rvs complex [cytoplasm]

20690. r_1475_4_fwd_complex_formation
   KLMA_10789_folding [cell envelope] => r 1475 4 fwd complex [cytoplasm]

20691. r_1475_4_rvs_complex_formation
   KLMA_10789_folding [cell envelope] => r 1475 4 rvs complex [cytoplasm]

20692. r_1475_5_fwd_complex_formation
   KLMA_10394_folding [cell envelope] => r 1475 5 fwd complex [cytoplasm]

20693. r_1475_5_rvs_complex_formation
   KLMA_10394_folding [cell envelope] => r 1475 5 rvs complex [cytoplasm]

20694. r_1475_6_fwd_complex_formation
   KLMA_10071_folding [cell envelope] => r 1475 6 fwd complex [cytoplasm]

20695. r_1475_6_rvs_complex_formation
   KLMA_10071_folding [cell envelope] => r 1475 6 rvs complex [cytoplasm]

20696. r_1475_7_fwd_complex_formation
   KLMA_80054_folding [cell envelope] => r 1475 7 fwd complex [cytoplasm]

20697. r_1475_7_rvs_complex_formation
   KLMA_80054_folding [cell envelope] => r 1475 7 rvs complex [cytoplasm]

20698. r_1477_1_fwd_complex_formation
   KLMA_40084_folding [cell envelope] => r 1477 1 fwd complex [cytoplasm]

20699. r_1477_1_rvs_complex_formation
   KLMA_40084_folding [cell envelope] => r 1477 1 rvs complex [cytoplasm]

20700. r_1477_2_fwd_complex_formation
   KLMA_50139_folding [cell envelope] => r 1477 2 fwd complex [cytoplasm]

20701. r_1477_2_rvs_complex_formation
   KLMA_50139_folding [cell envelope] => r 1477 2 rvs complex [cytoplasm]

20702. r_1478_19_fwd_complex_formation
   KLMA_50233_folding [cell envelope] => r 1478 19 fwd complex [cytoplasm]

20703. r_1478_19_rvs_complex_formation
   KLMA_50233_folding [cell envelope] => r 1478 19 rvs complex [cytoplasm]

20704. r_1478_1_fwd_complex_formation
   KLMA_80174_folding [cell envelope] => r 1478 1 fwd complex [cytoplasm]

20705. r_1478_1_rvs_complex_formation
   KLMA_80174_folding [cell envelope] => r 1478 1 rvs complex [cytoplasm]

20706. r_1478_28_fwd_complex_formation
   KLMA_40084_folding [cell envelope] => r 1478 28 fwd complex [cytoplasm]

20707. r_1478_28_rvs_complex_formation
   KLMA_40084_folding [cell envelope] => r 1478 28 rvs complex [cytoplasm]

20708. r_1478_29_fwd_complex_formation
   KLMA_50139_folding [cell envelope] => r 1478 29 fwd complex [cytoplasm]

20709. r_1478_29_rvs_complex_formation
   KLMA_50139_folding [cell envelope] => r 1478 29 rvs complex [cytoplasm]

20710. r_1478_4_fwd_complex_formation
   KLMA_10789_folding [cell envelope] => r 1478 4 fwd complex [cytoplasm]

20711. r_1478_4_rvs_complex_formation
   KLMA_10789_folding [cell envelope] => r 1478 4 rvs complex [cytoplasm]

20712. r_1479_15_fwd_complex_formation
   KLMA_50233_folding [cell envelope] => r 1479 15 fwd complex [cytoplasm]

20713. r_1479_15_rvs_complex_formation
   KLMA_50233_folding [cell envelope] => r 1479 15 rvs complex [cytoplasm]

20714. r_1479_19_fwd_complex_formation
   KLMA_20151_folding [cell envelope] => r 1479 19 fwd complex [cytoplasm]

20715. r_1479_19_rvs_complex_formation
   KLMA_20151_folding [cell envelope] => r 1479 19 rvs complex [cytoplasm]

20716. r_1479_1_fwd_complex_formation
   KLMA_80174_folding [cell envelope] => r 1479 1 fwd complex [cytoplasm]

20717. r_1479_1_rvs_complex_formation
   KLMA_80174_folding [cell envelope] => r 1479 1 rvs complex [cytoplasm]

20718. r_1479_20_fwd_complex_formation
   KLMA_40084_folding [cell envelope] => r 1479 20 fwd complex [cytoplasm]

20719. r_1479_20_rvs_complex_formation
   KLMA_40084_folding [cell envelope] => r 1479 20 rvs complex [cytoplasm]

20720. r_1479_21_fwd_complex_formation
   KLMA_50139_folding [cell envelope] => r 1479 21 fwd complex [cytoplasm]

20721. r_1479_21_rvs_complex_formation
   KLMA_50139_folding [cell envelope] => r 1479 21 rvs complex [cytoplasm]

20722. r_1479_6_fwd_complex_formation
   KLMA_10789_folding [cell envelope] => r 1479 6 fwd complex [cytoplasm]

20723. r_1479_6_rvs_complex_formation
   KLMA_10789_folding [cell envelope] => r 1479 6 rvs complex [cytoplasm]

20724. r_1480_10_fwd_complex_formation
   KLMA_80068_folding [cell envelope] => r 1480 10 fwd complex [cytoplasm]

20725. r_1480_10_rvs_complex_formation
   KLMA_80068_folding [cell envelope] => r 1480 10 rvs complex [cytoplasm]

20726. r_1480_1_fwd_complex_formation
   KLMA_70354_folding [cell envelope] => r 1480 1 fwd complex [cytoplasm]

20727. r_1480_1_rvs_complex_formation
   KLMA_70354_folding [cell envelope] => r 1480 1 rvs complex [cytoplasm]

20728. r_1480_2_fwd_complex_formation
   KLMA_60531_folding [cell envelope] => r 1480 2 fwd complex [cytoplasm]

20729. r_1480_2_rvs_complex_formation
   KLMA_60531_folding [cell envelope] => r 1480 2 rvs complex [cytoplasm]

20730. r_1480_4_fwd_complex_formation
   KLMA_60041_folding [cell envelope] => r 1480 4 fwd complex [cytoplasm]

20731. r_1480_4_rvs_complex_formation
   KLMA_60041_folding [cell envelope] => r 1480 4 rvs complex [cytoplasm]

20732. r_1480_5_fwd_complex_formation
   KLMA_30093_folding [cell envelope] => r 1480 5 fwd complex [cytoplasm]

20733. r_1480_5_rvs_complex_formation
   KLMA_30093_folding [cell envelope] => r 1480 5 rvs complex [cytoplasm]

20734. r_1480_6_fwd_complex_formation
   KLMA_20795_folding [cell envelope] => r 1480 6 fwd complex [cytoplasm]

20735. r_1480_6_rvs_complex_formation
   KLMA_20795_folding [cell envelope] => r 1480 6 rvs complex [cytoplasm]

20736. r_1480_7_fwd_complex_formation
   KLMA_20485_folding [cell envelope] => r 1480 7 fwd complex [cytoplasm]

20737. r_1480_7_rvs_complex_formation
   KLMA_20485_folding [cell envelope] => r 1480 7 rvs complex [cytoplasm]

20738. r_1480_8_fwd_complex_formation
   KLMA_50433_folding [cell envelope] => r 1480 8 fwd complex [cytoplasm]

20739. r_1480_8_rvs_complex_formation
   KLMA_50433_folding [cell envelope] => r 1480 8 rvs complex [cytoplasm]

20740. r_1481_1_fwd_complex_formation
   KLMA_40084_folding [cell envelope] => r 1481 1 fwd complex [cytoplasm]

20741. r_1481_1_rvs_complex_formation
   KLMA_40084_folding [cell envelope] => r 1481 1 rvs complex [cytoplasm]

20742. r_1481_2_fwd_complex_formation
   KLMA_50139_folding [cell envelope] => r 1481 2 fwd complex [cytoplasm]

20743. r_1481_2_rvs_complex_formation
   KLMA_50139_folding [cell envelope] => r 1481 2 rvs complex [cytoplasm]

20744. r_1482_1_fwd_complex_formation
   KLMA_70354_folding [cell envelope] => r 1482 1 fwd complex [cytoplasm]

20745. r_1482_1_rvs_complex_formation
   KLMA_70354_folding [cell envelope] => r 1482 1 rvs complex [cytoplasm]

20746. r_1482_2_fwd_complex_formation
   KLMA_60531_folding [cell envelope] => r 1482 2 fwd complex [cytoplasm]

20747. r_1482_2_rvs_complex_formation
   KLMA_60531_folding [cell envelope] => r 1482 2 rvs complex [cytoplasm]

20748. r_1482_3_fwd_complex_formation
   KLMA_60041_folding [cell envelope] => r 1482 3 fwd complex [cytoplasm]

20749. r_1482_3_rvs_complex_formation
   KLMA_60041_folding [cell envelope] => r 1482 3 rvs complex [cytoplasm]

20750. r_1482_4_fwd_complex_formation
   KLMA_30093_folding [cell envelope] => r 1482 4 fwd complex [cytoplasm]

20751. r_1482_4_rvs_complex_formation
   KLMA_30093_folding [cell envelope] => r 1482 4 rvs complex [cytoplasm]

20752. r_1482_5_fwd_complex_formation
   KLMA_20795_folding [cell envelope] => r 1482 5 fwd complex [cytoplasm]

20753. r_1482_5_rvs_complex_formation
   KLMA_20795_folding [cell envelope] => r 1482 5 rvs complex [cytoplasm]

20754. r_1482_6_fwd_complex_formation
   KLMA_20485_folding [cell envelope] => r 1482 6 fwd complex [cytoplasm]

20755. r_1482_6_rvs_complex_formation
   KLMA_20485_folding [cell envelope] => r 1482 6 rvs complex [cytoplasm]

20756. r_1482_7_fwd_complex_formation
   KLMA_50433_folding [cell envelope] => r 1482 7 fwd complex [cytoplasm]

20757. r_1482_7_rvs_complex_formation
   KLMA_50433_folding [cell envelope] => r 1482 7 rvs complex [cytoplasm]

20758. r_1482_8_fwd_complex_formation
   KLMA_80068_folding [cell envelope] => r 1482 8 fwd complex [cytoplasm]

20759. r_1482_8_rvs_complex_formation
   KLMA_80068_folding [cell envelope] => r 1482 8 rvs complex [cytoplasm]

20760. r_1483_1_fwd_complex_formation
   KLMA_70354_folding [cell envelope] => r 1483 1 fwd complex [cytoplasm]

20761. r_1483_1_rvs_complex_formation
   KLMA_70354_folding [cell envelope] => r 1483 1 rvs complex [cytoplasm]

20762. r_1483_2_fwd_complex_formation
   KLMA_60531_folding [cell envelope] => r 1483 2 fwd complex [cytoplasm]

20763. r_1483_2_rvs_complex_formation
   KLMA_60531_folding [cell envelope] => r 1483 2 rvs complex [cytoplasm]

20764. r_1483_3_fwd_complex_formation
   KLMA_60041_folding [cell envelope] => r 1483 3 fwd complex [cytoplasm]

20765. r_1483_3_rvs_complex_formation
   KLMA_60041_folding [cell envelope] => r 1483 3 rvs complex [cytoplasm]

20766. r_1483_4_fwd_complex_formation
   KLMA_30093_folding [cell envelope] => r 1483 4 fwd complex [cytoplasm]

20767. r_1483_4_rvs_complex_formation
   KLMA_30093_folding [cell envelope] => r 1483 4 rvs complex [cytoplasm]

20768. r_1483_5_fwd_complex_formation
   KLMA_20795_folding [cell envelope] => r 1483 5 fwd complex [cytoplasm]

20769. r_1483_5_rvs_complex_formation
   KLMA_20795_folding [cell envelope] => r 1483 5 rvs complex [cytoplasm]

20770. r_1483_6_fwd_complex_formation
   KLMA_20485_folding [cell envelope] => r 1483 6 fwd complex [cytoplasm]

20771. r_1483_6_rvs_complex_formation
   KLMA_20485_folding [cell envelope] => r 1483 6 rvs complex [cytoplasm]

20772. r_1483_7_fwd_complex_formation
   KLMA_50433_folding [cell envelope] => r 1483 7 fwd complex [cytoplasm]

20773. r_1483_7_rvs_complex_formation
   KLMA_50433_folding [cell envelope] => r 1483 7 rvs complex [cytoplasm]

20774. r_1483_8_fwd_complex_formation
   KLMA_80068_folding [cell envelope] => r 1483 8 fwd complex [cytoplasm]

20775. r_1483_8_rvs_complex_formation
   KLMA_80068_folding [cell envelope] => r 1483 8 rvs complex [cytoplasm]

20776. r_1484_1_fwd_complex_formation
   KLMA_40084_folding [cell envelope] => r 1484 1 fwd complex [cytoplasm]

20777. r_1484_1_rvs_complex_formation
   KLMA_40084_folding [cell envelope] => r 1484 1 rvs complex [cytoplasm]

20778. r_1484_2_fwd_complex_formation
   KLMA_50139_folding [cell envelope] => r 1484 2 fwd complex [cytoplasm]

20779. r_1484_2_rvs_complex_formation
   KLMA_50139_folding [cell envelope] => r 1484 2 rvs complex [cytoplasm]

20780. r_1485_1_fwd_complex_formation
   KLMA_70354_folding [cell envelope] => r 1485 1 fwd complex [cytoplasm]

20781. r_1485_1_rvs_complex_formation
   KLMA_70354_folding [cell envelope] => r 1485 1 rvs complex [cytoplasm]

20782. r_1485_2_fwd_complex_formation
   KLMA_60531_folding [cell envelope] => r 1485 2 fwd complex [cytoplasm]

20783. r_1485_2_rvs_complex_formation
   KLMA_60531_folding [cell envelope] => r 1485 2 rvs complex [cytoplasm]

20784. r_1485_3_fwd_complex_formation
   KLMA_30093_folding [cell envelope] => r 1485 3 fwd complex [cytoplasm]

20785. r_1485_3_rvs_complex_formation
   KLMA_30093_folding [cell envelope] => r 1485 3 rvs complex [cytoplasm]

20786. r_1485_4_fwd_complex_formation
   KLMA_20795_folding [cell envelope] => r 1485 4 fwd complex [cytoplasm]

20787. r_1485_4_rvs_complex_formation
   KLMA_20795_folding [cell envelope] => r 1485 4 rvs complex [cytoplasm]

20788. r_1485_5_fwd_complex_formation
   KLMA_50433_folding [cell envelope] => r 1485 5 fwd complex [cytoplasm]

20789. r_1485_5_rvs_complex_formation
   KLMA_50433_folding [cell envelope] => r 1485 5 rvs complex [cytoplasm]

20790. r_1485_6_fwd_complex_formation
   KLMA_80068_folding [cell envelope] => r 1485 6 fwd complex [cytoplasm]

20791. r_1485_6_rvs_complex_formation
   KLMA_80068_folding [cell envelope] => r 1485 6 rvs complex [cytoplasm]

20792. r_1486_1_fwd_complex_formation
   KLMA_70354_folding [cell envelope] => r 1486 1 fwd complex [cytoplasm]

20793. r_1486_1_rvs_complex_formation
   KLMA_70354_folding [cell envelope] => r 1486 1 rvs complex [cytoplasm]

20794. r_1486_2_fwd_complex_formation
   KLMA_60531_folding [cell envelope] => r 1486 2 fwd complex [cytoplasm]

20795. r_1486_2_rvs_complex_formation
   KLMA_60531_folding [cell envelope] => r 1486 2 rvs complex [cytoplasm]

20796. r_1486_3_fwd_complex_formation
   KLMA_30093_folding [cell envelope] => r 1486 3 fwd complex [cytoplasm]

20797. r_1486_3_rvs_complex_formation
   KLMA_30093_folding [cell envelope] => r 1486 3 rvs complex [cytoplasm]

20798. r_1486_4_fwd_complex_formation
   KLMA_20795_folding [cell envelope] => r 1486 4 fwd complex [cytoplasm]

20799. r_1486_4_rvs_complex_formation
   KLMA_20795_folding [cell envelope] => r 1486 4 rvs complex [cytoplasm]

20800. r_1486_5_fwd_complex_formation
   KLMA_50433_folding [cell envelope] => r 1486 5 fwd complex [cytoplasm]

20801. r_1486_5_rvs_complex_formation
   KLMA_50433_folding [cell envelope] => r 1486 5 rvs complex [cytoplasm]

20802. r_1486_6_fwd_complex_formation
   KLMA_80068_folding [cell envelope] => r 1486 6 fwd complex [cytoplasm]

20803. r_1486_6_rvs_complex_formation
   KLMA_80068_folding [cell envelope] => r 1486 6 rvs complex [cytoplasm]

20804. r_1488_1_fwd_complex_formation
   KLMA_80071_folding [cell envelope] => r 1488 1 fwd complex [cytoplasm]

20805. r_1488_1_rvs_complex_formation
   KLMA_80071_folding [cell envelope] => r 1488 1 rvs complex [cytoplasm]

20806. r_1488_2_fwd_complex_formation
   KLMA_40096_folding [cell envelope] => r 1488 2 fwd complex [cytoplasm]

20807. r_1488_2_rvs_complex_formation
   KLMA_40096_folding [cell envelope] => r 1488 2 rvs complex [cytoplasm]

20808. r_1488_3_fwd_complex_formation
   KLMA_20544_folding [cell envelope] => r 1488 3 fwd complex [cytoplasm]

20809. r_1488_3_rvs_complex_formation
   KLMA_20544_folding [cell envelope] => r 1488 3 rvs complex [cytoplasm]

20810. r_1489_1_complex_formation
   KLMA_80174_folding [cell envelope] => r 1489 1 complex [cytoplasm]

20811. r_1489_15_complex_formation
   KLMA_50233_folding [cell envelope] => r 1489 15 complex [cytoplasm]

20812. r_1489_17_complex_formation
   KLMA_40096_folding [cell envelope] => r 1489 17 complex [cytoplasm]

20813. r_1489_18_complex_formation
   KLMA_20544_folding [cell envelope] => r 1489 18 complex [cytoplasm]

20814. r_1489_19_complex_formation
   KLMA_20151_folding [cell envelope] => r 1489 19 complex [cytoplasm]

20815. r_1489_20_complex_formation
   KLMA_40084_folding [cell envelope] => r 1489 20 complex [cytoplasm]

20816. r_1489_21_complex_formation
   KLMA_50139_folding [cell envelope] => r 1489 21 complex [cytoplasm]

20817. r_1489_6_complex_formation
   KLMA_10789_folding [cell envelope] => r 1489 6 complex [cytoplasm]

20818. r_1489_8_complex_formation
   KLMA_80071_folding [cell envelope] => r 1489 8 complex [cytoplasm]

20819. r_1490_10_fwd_complex_formation
   KLMA_80071_folding [cell envelope] => r 1490 10 fwd complex [cytoplasm]

20820. r_1490_10_rvs_complex_formation
   KLMA_80071_folding [cell envelope] => r 1490 10 rvs complex [cytoplasm]

20821. r_1490_11_rvs_complex_formation
   KLMA_10009_folding [cell envelope] => r 1490 11 rvs complex [cytoplasm]

20822. r_1490_12_rvs_complex_formation
   KLMA_30001_folding [cell envelope] => r 1490 12 rvs complex [cytoplasm]

20823. r_1490_13_rvs_complex_formation
   KLMA_50001_folding [cell envelope] => r 1490 13 rvs complex [cytoplasm]

20824. r_1490_15_rvs_complex_formation
   KLMA_60558_folding [cell envelope] => r 1490 15 rvs complex [cytoplasm]

20825. r_1490_16_rvs_complex_formation
   KLMA_70001_folding [cell envelope] => r 1490 16 rvs complex [cytoplasm]

20826. r_1490_17_fwd_complex_formation
   KLMA_30093_folding [cell envelope] => r 1490 17 fwd complex [cytoplasm]

20827. r_1490_17_rvs_complex_formation
   KLMA_30093_folding [cell envelope] => r 1490 17 rvs complex [cytoplasm]

20828. r_1490_18_fwd_complex_formation
   KLMA_20795_folding [cell envelope] => r 1490 18 fwd complex [cytoplasm]

20829. r_1490_18_rvs_complex_formation
   KLMA_20795_folding [cell envelope] => r 1490 18 rvs complex [cytoplasm]

20830. r_1490_19_fwd_complex_formation
   KLMA_50233_folding [cell envelope] => r 1490 19 fwd complex [cytoplasm]

20831. r_1490_19_rvs_complex_formation
   KLMA_50233_folding [cell envelope] => r 1490 19 rvs complex [cytoplasm]

20832. r_1490_1_fwd_complex_formation
   KLMA_70354_folding [cell envelope] => r 1490 1 fwd complex [cytoplasm]

20833. r_1490_1_rvs_complex_formation
   KLMA_70354_folding [cell envelope] => r 1490 1 rvs complex [cytoplasm]

20834. r_1490_21_fwd_complex_formation
   KLMA_50433_folding [cell envelope] => r 1490 21 fwd complex [cytoplasm]

20835. r_1490_21_rvs_complex_formation
   KLMA_50433_folding [cell envelope] => r 1490 21 rvs complex [cytoplasm]

20836. r_1490_22_fwd_complex_formation
   KLMA_40096_folding [cell envelope] => r 1490 22 fwd complex [cytoplasm]

20837. r_1490_22_rvs_complex_formation
   KLMA_40096_folding [cell envelope] => r 1490 22 rvs complex [cytoplasm]

20838. r_1490_23_fwd_complex_formation
   KLMA_20544_folding [cell envelope] => r 1490 23 fwd complex [cytoplasm]

20839. r_1490_23_rvs_complex_formation
   KLMA_20544_folding [cell envelope] => r 1490 23 rvs complex [cytoplasm]

20840. r_1490_24_fwd_complex_formation
   KLMA_20151_folding [cell envelope] => r 1490 24 fwd complex [cytoplasm]

20841. r_1490_24_rvs_complex_formation
   KLMA_20151_folding [cell envelope] => r 1490 24 rvs complex [cytoplasm]

20842. r_1490_25_fwd_complex_formation
   KLMA_40084_folding [cell envelope] => r 1490 25 fwd complex [cytoplasm]

20843. r_1490_25_rvs_complex_formation
   KLMA_40084_folding [cell envelope] => r 1490 25 rvs complex [cytoplasm]

20844. r_1490_26_fwd_complex_formation
   KLMA_50139_folding [cell envelope] => r 1490 26 fwd complex [cytoplasm]

20845. r_1490_26_rvs_complex_formation
   KLMA_50139_folding [cell envelope] => r 1490 26 rvs complex [cytoplasm]

20846. r_1490_27_fwd_complex_formation
   KLMA_80068_folding [cell envelope] => r 1490 27 fwd complex [cytoplasm]

20847. r_1490_27_rvs_complex_formation
   KLMA_80068_folding [cell envelope] => r 1490 27 rvs complex [cytoplasm]

20848. r_1490_2_fwd_complex_formation
   KLMA_80174_folding [cell envelope] => r 1490 2 fwd complex [cytoplasm]

20849. r_1490_2_rvs_complex_formation
   KLMA_80174_folding [cell envelope] => r 1490 2 rvs complex [cytoplasm]

20850. r_1490_7_fwd_complex_formation
   KLMA_10789_folding [cell envelope] => r 1490 7 fwd complex [cytoplasm]

20851. r_1490_7_rvs_complex_formation
   KLMA_10789_folding [cell envelope] => r 1490 7 rvs complex [cytoplasm]

Subsystem: Transport